L_lactis_NZ9000 (DriesClose/Validation-PaRMMoSaHN): L-leucine biosynthesis
Organism: an organism or community that the file does not name
10 reactions and 5 genes.

reaction | equation | compartment | EC | gene rule | PMID
rxn00735_c0: (2R,3S)-3-methylmalate:NAD+ oxidoreductase | NAD + D-erythro-3-Methylmalate → CO2 + NADH + 2-Oxobutyrate | cytosol | 1.1.1.85 | KDHFCO_06725 | -
rxn00806_c0: L-Leucine:2-oxoglutarate aminotransferase | 2-Oxoglutarate + L-Leucine ⇌ L-Glutamate + 4MOP | cytosol | 2.6.1.42 | KDHFCO_06155 | -
rxn00903_c0: L-Valine:2-oxoglutarate aminotransferase | 2-Oxoglutarate + L-Valine ⇌ L-Glutamate + 3-Methyl-2-oxobutanoate | cytosol | 2.6.1.42 | KDHFCO_06155 | -
rxn01575_c0: L-Isoleucine:2-oxoglutarate aminotransferase | 2-Oxoglutarate + L-Isoleucine ⇌ L-Glutamate + 3MOP | cytosol | 2.6.1.42 | KDHFCO_06155 | -
rxn00902_c0: acetyl-CoA:3-methyl-2-oxobutanoate C-acetyltransferase (thioester-hydrolysing, carboxymethyl-forming) | H2O + Acetyl-CoA + 3-Methyl-2-oxobutanoate → H+ + CoA + 2-Isopropylmalate | cytosol | 2.3.3.13, 4.1.3.12 | KDHFCO_06730 | -
rxn02789_c0: 2-Isopropylmalate hydro-lyase | 2-Isopropylmalate ⇌ H2O + 2-Isopropylmaleate | cytosol | 4.2.1.33 | KDHFCO_06705 and KDHFCO_06715 | -
rxn02811_c0: 3-Isopropylmalate hydro-lyase | 3-Isopropylmalate ⇌ H2O + 2-Isopropylmaleate | cytosol | 4.2.1.33 | KDHFCO_06705 and KDHFCO_06715 | -
rxn12193_c0: 3-isopropylmalate dehydratase | 2-Isopropylmalate ⇌ 3-Isopropylmalate | cytosol | 4.2.1.33 | KDHFCO_06705 and KDHFCO_06715 | -
rxn03062_c0: 3-Isopropylmalate:NAD+ oxidoreductase | NAD + 3-Isopropylmalate ⇌ H+ + NADH + 2-isopropyl-3-oxosuccinate | cytosol | 1.1.1.85 | KDHFCO_06725 | -
rxn11245_c0: 3-isopropylmalate dehydrogenase | NAD + 3-Isopropylmalate → CO2 + NADH + 4MOP | cytosol | 1.1.1.85 | KDHFCO_06725 | -